1091045.3 (emmamglass/PATHGENN): Transport
Organism: Cutibacterium acnes subsp. defendens ATCC 11828
36 reactions.
The model file names no subsystems; reactions are grouped by the subsystem or pathway that their identifiers have in BiGG, VMH, KEGG or MetaCyc, so a group may be only a fragment of its pathway.

- Mn2+ [extracellular] -> Mn2+ [cytosol]. manganese transport in via permease (no H+), no gene assigned.
- Pyridoxol [extracellular] -> Pyridoxol [cytosol]. Vitamin B6 Transport (Plasma Membrane), no gene assigned.
- HYXN [extracellular] -> HYXN [cytosol]. Hypoxanthine transport via diffusion (extracellular to periplasm), no gene assigned.
- Ca2+ [extracellular] -> Ca2+ [cytosol]. calcium (Ca+2) transport via diffusion (extracellular to periplasm), no gene assigned.
- Phosphate [extracellular] -> Phosphate [cytosol]. phosphate transport via diffusion (extracellular to periplasm), no gene assigned.
- L-Proline [extracellular] -> L-Proline [cytosol]. L-proline transport via diffusion (extracellular to periplasm), no gene assigned.
- L-Leucine [extracellular] -> L-Leucine [cytosol]. L-leucine transport via diffusion (extracellular to periplasm), no gene assigned.
- Thyminose [extracellular] -> Thyminose [cytosol]. Trans-Rxnavi-26433.Ce.Brachyexp.2-Deoxyribose_2-Deoxyribose, no gene assigned.
- L-Proline [extracellular] + Na+ [extracellular] -> Na+ [cytosol] + L-Proline [cytosol]. Na+/Proline-L Symporter, no gene assigned.
- BIOT [extracellular] -> BIOT [cytosol]. TRANS-RXN0-240.cp, no gene assigned.
- Cytosine [extracellular] -> Cytosine [cytosol]. cytosine transport via diffusion (extracellular to periplasm), no gene assigned.
- Riboflavin [extracellular] -> Riboflavin [cytosol]. Riboflavin permease, no gene assigned.
- L-Tryptophan [extracellular] -> L-Tryptophan [cytosol]. tryptophan uptake, no gene assigned.
- K+ [extracellular] -> K+ [cytosol]. Potassium uptake (EC 1.A.1.-.-), no gene assigned.
- PAN [extracellular] -> PAN [cytosol]. Pantothenate transport via diffusion (extracellular to periplasm), no gene assigned.
- Co2+ [extracellular] -> Co2+ [cytosol]. cobalt (Co+2) transport via diffusion (extracellular to periplasm), no gene assigned.
- L-Histidine [extracellular] -> L-Histidine [cytosol]. L-histidine transport via diffusion (extracellular to periplasm), no gene assigned.
- L-Lysine [extracellular] -> L-Lysine [cytosol]. L-lysine transport via diffusion (extracellular to periplasm), no gene assigned.
- L-Isoleucine [extracellular] -> L-Isoleucine [cytosol]. L-isoleucine transport via diffusion (extracellular to periplasm), no gene assigned.
- Cl- [extracellular] -> Cl- [cytosol]. chloride (Cl-1) transport via diffusion (extracellular to periplasm), no gene assigned.
- L-Methionine [extracellular] -> L-Methionine [cytosol]. L-methionine transport via diffusion (extracellular to periplasm), no gene assigned.
- L-Valine [extracellular] -> L-Valine [cytosol]. Trans-Rxnbwi-115362.Ce.Maizeexp.Val_Val, no gene assigned.
- Nicotinamide [extracellular] -> Nicotinamide [cytosol]. Nicotinamide Transport, no gene assigned.
- L-Tyrosine [extracellular] -> L-Tyrosine [cytosol]. L-tyrosine transport via diffusion (extracellular to periplasm), no gene assigned.
- Mg [extracellular] -> Mg [cytosol]. magnesium transport in/out via permease (no H+) (EC 1.A.35.-.-), no gene assigned.
- Folate [extracellular] -> Folate [cytosol]. Folate Transport (Plasma Membrane), no gene assigned.
- L-Arginine [extracellular] -> L-Arginine [cytosol]. L-arginine transport via diffusion (extracellular to periplasm), no gene assigned.
- L-Asparagine [extracellular] -> L-Asparagine [cytosol]. Trans-Rxnbwi-115362.Ce.Maizeexp.Asn_Asn, no gene assigned.
- L-Glutamate [extracellular] + L-Aspartate [extracellular] -> L-Glutamate [cytosol] + L-Aspartate [cytosol]. aspartate-glutamate peroxisomal shuttle, no gene assigned.
- L-Serine [extracellular] -> L-Serine [cytosol]. L-serine transport via diffusion (extracellular to periplasm), no gene assigned.
- Glycine [extracellular] -> Glycine [cytosol]. Trans-Rxnbwi-115362.Ce.Maizeexp.Gly_Gly, no gene assigned.
- D-Glucose [extracellular] -> D-Glucose [cytosol]. glucose transport via diffusion (extracellular to periplasm), no gene assigned.
- L-Glutamine [extracellular] -> L-Glutamine [cytosol]. L-glutamine transport via diffusion (extracellular to periplasm), no gene assigned.
- L-Threonine [extracellular] -> L-Threonine [cytosol]. L-threonine transport via diffusion (extracellular to periplasm), no gene assigned.
- L-Cysteine [extracellular] -> L-Cysteine [cytosol]. L-cysteine transport via diffusion (extracellular to periplasm), no gene assigned.
- L-Phenylalanine [extracellular] -> L-Phenylalanine [cytosol]. L-phenylalanine transport via diffusion (extracellular to periplasm), no gene assigned.